Glutathione metabolism in Mycobacterium smegmatis JS623
Subsystem of Path2Models BMID000000142619, a genome-scale metabolic model of Mycobacterium smegmatis JS623. It holds 15 reactions and 14 genes.
The model assigns no subsystems; reactions are grouped by the KEGG pathway of their KEGG reaction, so a group may be only a fragment of its pathway. Arrows are two-way because the pipeline did not curate directions.

1. D-glucose-6-phosphate:NADP+ 1-oxidoreductase (MNXR2456_i), EC 1.1.1.49
   H(+) + 6-O-phosphono-D-glucono-1,5-lactone + NADPH <=> NADP(+) + beta-D-glucose 6-phosphate(2-)  (intracellular)
   Genes: Mycsm_01015 or Mycsm_02871
   KEGG R00835, R02736

2. 6-phospho-D-gluconate:NADP+ 2-oxidoreductase (decarboxylating) (MNXR2793_i), EC 1.1.1.-, 1.1.1.44
   CO(2) + D-ribulose 5-phosphate(2-) + NADPH <=> 6-phosphonatooxy-D-gluconate + NADP(+)  (intracellular)
   Genes: Mycsm_00003 or Mycsm_03273
   KEGG R01528

3. Isocitrate:NADP+ oxidoreductase (decarboxylating) (MNXR31729_i), EC 1.1.1.42
   CO(2) + 2-oxoglutarate + NADPH <=> NADP(+) + isocitrate(3-)  (intracellular)
   Genes: Mycsm_01187
   KEGG R00267

4. glutathione:NADP+ oxidoreductase (MNXR2826_i), EC 1.6.4.2, 1.8.1.7
   H(+) + glutathione disulfide(2-) + NADPH <=> NADP(+) + 2 glutathione  (intracellular)
   Genes: Mycsm_02462
   KEGG R00115

5. glutathione:hydrogen-peroxide oxidoreductase (MNXR2828_i), EC 1.11.1.9
   hydrogen peroxide + 2 glutathione <=> glutathione disulfide(2-) + 2 H2O  (intracellular)
   Genes: Mycsm_05650
   KEGG R00274

6. glutathione gamma-glutamylaminopeptidase (MNXR31648_i), EC 2.3.2.2, 3.4.11.4, 3.4.19.13
   H2O + glutathione <=> L-cysteinylglycine + L-glutamate  (intracellular)
   Genes: Mycsm_00611 or Mycsm_02853
   KEGG R00494

7. L-cysteinylglycine dipeptidase (MNXR718_i), EC 3.4.11.1, 3.4.11.2, 3.4.11.23, 3.4.13.-, 3.4.13.18, 3.4.13.3
   H2O + L-cysteinylglycine <=> glycine + L-cysteine zwitterion  (intracellular)
   Genes: Mycsm_04280 or Mycsm_03916
   KEGG R00899

8. L-glutamate:L-cysteine gamma-ligase (ADP-forming) (MNXR32879_i), EC 6.3.2.2
   H(+) + L-gamma-glutamyl-L-cysteinate(1-) + ADP + phosphate <=> ATP + L-cysteine zwitterion + L-glutamate  (intracellular)
   Genes: Mycsm_06030
   KEGG R00894

9. (5-Glutamyl)-peptide:amino-acid 5-glutamyltransferase (MNXR48635_i), EC 2.3.2.2
   H2O + R-S-Glutathione <=> H(+) + R-S-Cysteinylglycine + L-glutamate  (intracellular)
   Genes: Mycsm_00611 or Mycsm_02853
   KEGG R03916

10. R04951 (MNXR15854_i), EC 3.4.11.1, 3.4.11.2, 3.4.11.23, 3.4.13.-
   H2O + R-S-Cysteinylglycine <=> S-alkyl-L-cysteine + glycine  (intracellular)
   Genes: Mycsm_04280 or Mycsm_03916
   KEGG R04951

11. glutathione:L-amino-acid 5-glutamyltransferase (MNXR54737_i), EC 2.3.2.2
   H(+) + an L-amino acid + glutathione <=> 5-L-glutamyl amino acid + L-cysteinylglycine  (intracellular)
   Genes: Mycsm_00611 or Mycsm_02853
   KEGG R01262

12. L-ornithine carboxy-lyase (putrescine-forming) (MNXR3986_i), EC 4.1.1.17
   H(+) + L-ornithinium(1+) <=> putrescine + CO(2)  (intracellular)
   Genes: Mycsm_05283
   KEGG R00670

13. S-adenosylmethioninamine:putrescine 3-aminopropyltransferase (MNXR4892_i), EC 2.5.1.16
   H(+) + spermidine(3+) + 5'-S-methyl-5'-thioadenosine <=> putrescine + S-adenosylmethioninaminium  (intracellular)
   Genes: Mycsm_02222
   KEGG R01920

14. S-adenosylmethioninamine:spermidine 3-aminopropyltransferase (MNXR4895_i), EC 2.5.1.16, 2.5.1.22
   H(+) + 5'-S-methyl-5'-thioadenosine + spermine(4+) <=> spermidine(3+) + S-adenosylmethioninaminium  (intracellular)
   Genes: Mycsm_02222
   KEGG R02869

15. S-adenosylmethioninamine:cadaverine 3-aminopropyltransferase (MNXR60752_i), EC 2.5.1.16
   H(+) + 5'-S-methyl-5'-thioadenosine + aminopropylcadaverine <=> S-adenosylmethioninaminium + cadaverine  (intracellular)
   Genes: Mycsm_02222
   KEGG R08359